SRR9220338.asm1 (Gibbons-Lab/2021_microbiome_course_data): Purine metabolism (De novo)
Organism: an organism or community that the file does not name
3 reactions and 4 genes.
The model file names no subsystems; reactions are grouped by the subsystem or pathway that their identifiers have in BiGG, VMH, KEGG or MetaCyc, so a group may be only a fragment of its pathway.

1. Phosphoribosylamine---glycine ligase, EC 6.3.4.13
   ATP + Glycine + 5-Phospho-beta-D-ribosylamine <=> ADP + N1-(5-Phospho-D-ribosyl)glycinamide + H+ + Phosphate  (cytosol)
   Genes: k141_185_27
   KEGG R04144; MetaNetX MNXR103139

2. Phosphoribosylformylglycinamidine cyclo-ligase, EC 6.3.3.1
   ATP + 2-(Formamido)-N1-(5-phospho-D-ribosyl)acetamidine => ADP + 5-amino-1-(5-phospho-D-ribosyl)imidazole + Phosphate + H+  (cytosol)
   Genes: k141_103_42
   Rhea 23032, 23033; MetaNetX MNXR138720

3. Phosphoribosylaminoimidazole carboxylase  ATP dependent
   5-amino-1-(5-phospho-D-ribosyl)imidazole + ATP + CO2 + H2O => 5-amino-1-(5-phospho-D-ribosyl)imidazole-4-carboxylate + ADP + 2 H+ + Phosphate  (cytosol)
   Genes: k141_126_10 and k141_126_11
   MetaNetX MNXR95643

Genes: k141_126_10, k141_126_11, k141_185_27, k141_103_42